# Biosynthesis of secondary metabolites - Leptospira borgpetersenii L550 (part 1 of 2)
KEGG pathway lbl01110
Organism: Leptospira borgpetersenii L550 (Prokaryotes > Bacteria > Spirochaetota > Leptospira)
The steps and any description are KEGG's general ones. This genome's genes are matched to them by orthology.
Class: Pathway map

Valine/isoleucine biosynthesis, pyruvate => valine / 2-oxobutanoate => isoleucine (module M00019, complete in this genome)
1) Pyruvate <=> (S)-2-Acetolactate. (S)-2-Acetolactate + CO2 <=> 2 Pyruvate (R00226, EC 2.2.1.6). Catalysed by acetolactate synthase I/II/III large subunit: LBL_1133; acetolactate synthase I/III small subunit: ilvH (LBL_1134).
2) (S)-2-Acetolactate <=> 3-Hydroxy-3-methyl-2-oxobutanoic acid (R05071, EC 1.1.1.86). Catalysed by ketol-acid reductoisomerase: ilvC (LBL_0149).
3) 3-Hydroxy-3-methyl-2-oxobutanoic acid <=> (R)-2,3-Dihydroxy-3-methylbutanoate. (R)-2,3-Dihydroxy-3-methylbutanoate + NADP+ <=> 3-Hydroxy-3-methyl-2-oxobutanoic acid + NADPH + H+ (R04440, EC 1.1.1.86). Catalysed by ketol-acid reductoisomerase: ilvC.
  Alternative to steps 2-3: (S)-2-Acetolactate => (R)-2,3-Dihydroxy-3-methylbutanoate. (R)-2,3-Dihydroxy-3-methylbutanoate + NADP+ <=> (S)-2-Acetolactate + NADPH + H+ (R04439, EC 1.1.1.86). Catalysed by ketol-acid reductoisomerase: ilvC.
4) (R)-2,3-Dihydroxy-3-methylbutanoate <=> 3-Methyl-2-oxobutanoic acid. (R)-2,3-Dihydroxy-3-methylbutanoate <=> 3-Methyl-2-oxobutanoic acid + H2O (R04441, EC 4.2.1.9). Catalysed by dihydroxy-acid dehydratase: ilvD (LBL_0987).
5) 3-Methyl-2-oxobutanoic acid <=> L-Valine. L-Valine + 2-Oxoglutarate <=> 3-Methyl-2-oxobutanoic acid + L-Glutamate (R01214, EC 2.6.1.42). Catalysed by branched-chain amino acid aminotransferase: ilvE (LBL_0002).
6) New starting compound: 2-Oxobutanoate <=> (S)-2-Aceto-2-hydroxybutanoate. Pyruvate + 2-Oxobutanoate <=> (S)-2-Aceto-2-hydroxybutanoate + CO2 (R08648, EC 2.2.1.6). Catalysed by acetolactate synthase I/II/III large subunit: LBL_1133; acetolactate synthase I/III small subunit: ilvH.
7) (S)-2-Aceto-2-hydroxybutanoate <=> (R)-3-Hydroxy-3-methyl-2-oxopentanoate (R05069, EC 1.1.1.86). Catalysed by ketol-acid reductoisomerase: ilvC.
8) (R)-3-Hydroxy-3-methyl-2-oxopentanoate <=> (R)-2,3-Dihydroxy-3-methylpentanoate. (R)-2,3-Dihydroxy-3-methylpentanoate + NADP+ <=> (R)-3-Hydroxy-3-methyl-2-oxopentanoate + NADPH + H+ (R05068, EC 1.1.1.86). Catalysed by ketol-acid reductoisomerase: ilvC.
9) (R)-2,3-Dihydroxy-3-methylpentanoate <=> (S)-3-Methyl-2-oxopentanoic acid. (R)-2,3-Dihydroxy-3-methylpentanoate <=> (S)-3-Methyl-2-oxopentanoic acid + H2O (R05070, EC 4.2.1.9). Catalysed by dihydroxy-acid dehydratase: ilvD.
10) (S)-3-Methyl-2-oxopentanoic acid <=> L-Isoleucine. L-Isoleucine + 2-Oxoglutarate <=> (S)-3-Methyl-2-oxopentanoic acid + L-Glutamate (R02199, EC 2.6.1.42). Catalysed by branched-chain amino acid aminotransferase: ilvE.

Lysine biosynthesis, DAP aminotransferase pathway, aspartate => lysine (module M00527, complete in this genome)
1) L-Aspartate <=> 4-Phospho-L-aspartate. ATP + L-Aspartate <=> ADP + 4-Phospho-L-aspartate (R00480, EC 2.7.2.4). Catalysed by aspartate kinase: lysC (LBL_2541).
2) 4-Phospho-L-aspartate <=> L-Aspartate 4-semialdehyde. L-Aspartate 4-semialdehyde + Orthophosphate + NADP+ <=> 4-Phospho-L-aspartate + NADPH + H+ (R02291, EC 1.2.1.11). Catalysed by aspartate-semialdehyde dehydrogenase: asd (LBL_4269).
3) L-Aspartate 4-semialdehyde <=> (2S,4S)-4-Hydroxy-2,3,4,5-tetrahydrodipicolinate. L-Aspartate 4-semialdehyde + Pyruvate <=> (2S,4S)-4-Hydroxy-2,3,4,5-tetrahydrodipicolinate + H2O (R10147, EC 4.3.3.7). Catalysed by 4-hydroxy-tetrahydrodipicolinate synthase: dapA (LBL_0911).
4) (2S,4S)-4-Hydroxy-2,3,4,5-tetrahydrodipicolinate <=> 2,3,4,5-Tetrahydrodipicolinate. 2,3,4,5-Tetrahydrodipicolinate + NAD+ + H2O <=> (2S,4S)-4-Hydroxy-2,3,4,5-tetrahydrodipicolinate + NADH + H+ (R04198, EC 1.17.1.8). Catalysed by 4-hydroxy-tetrahydrodipicolinate reductase: dapB (LBL_0912). Alternatively: 2,3,4,5-Tetrahydrodipicolinate + NADP+ + H2O <=> (2S,4S)-4-Hydroxy-2,3,4,5-tetrahydrodipicolinate + NADPH + H+ (R04199, EC 1.17.1.8). Catalysed by 4-hydroxy-tetrahydrodipicolinate reductase: dapB.
5) 2,3,4,5-Tetrahydrodipicolinate <=> LL-2,6-Diaminoheptanedioate. LL-2,6-Diaminoheptanedioate + 2-Oxoglutarate <=> 2,3,4,5-Tetrahydrodipicolinate + L-Glutamate + H2O (R07613, EC 2.6.1.83). Catalysed by LL-diaminopimelate aminotransferase: LBL_2347.
6) LL-2,6-Diaminoheptanedioate <=> meso-2,6-Diaminoheptanedioate (R02735, EC 5.1.1.7). Catalysed by diaminopimelate epimerase: dapF (LBL_3025).
7) meso-2,6-Diaminoheptanedioate <=> L-Lysine. meso-2,6-Diaminoheptanedioate <=> L-Lysine + CO2 (R00451, EC 4.1.1.20). Catalysed by diaminopimelate decarboxylase: lysA (LBL_2795).

Tryptophan biosynthesis, chorismate => tryptophan (module M00023, complete in this genome)
1) Chorismate <=> Anthranilate. Chorismate + Ammonia <=> Anthranilate + Pyruvate + H2O (R00985, EC 4.1.3.27). Catalysed by anthranilate synthase component I: trpE (LBL_0212); anthranilate synthase component II: trpG (LBL_0213). Alternatively: Chorismate + L-Glutamine <=> Anthranilate + Pyruvate + L-Glutamate (R00986, EC 4.1.3.27). Catalysed by anthranilate synthase component I: trpE; anthranilate synthase component II: trpG.
2) Anthranilate <=> N-(5-Phospho-D-ribosyl)anthranilate. N-(5-Phospho-D-ribosyl)anthranilate + Diphosphate <=> Anthranilate + 5-Phospho-alpha-D-ribose 1-diphosphate (R01073, EC 2.4.2.18). Catalysed by anthranilate phosphoribosyltransferase: trpD (LBL_2151).
3) N-(5-Phospho-D-ribosyl)anthranilate <=> 1-(2-Carboxyphenylamino)-1-deoxy-D-ribulose 5-phosphate (R03509, EC 5.3.1.24). Catalysed by phosphoribosylanthranilate isomerase: trpF (LBL_1418).
4) 1-(2-Carboxyphenylamino)-1-deoxy-D-ribulose 5-phosphate <=> Indoleglycerol phosphate. 1-(2-Carboxyphenylamino)-1-deoxy-D-ribulose 5-phosphate <=> Indoleglycerol phosphate + CO2 + H2O (R03508, EC 4.1.1.48). Catalysed by indole-3-glycerol phosphate synthase: trpC (LBL_2288).
5) Indoleglycerol phosphate <=> L-Tryptophan. L-Serine + Indoleglycerol phosphate <=> L-Tryptophan + D-Glyceraldehyde 3-phosphate + H2O (R02722, EC 4.2.1.20). Catalysed by tryptophan synthase alpha chain: trpA (LBL_0929); tryptophan synthase beta chain: trpB (LBL_0928).

Threonine biosynthesis, aspartate => homoserine => threonine (module M00018, complete in this genome)
1) L-Aspartate <=> 4-Phospho-L-aspartate. Reaction R00480 (lysC), as in step 1 of module M00527.
2) 4-Phospho-L-aspartate <=> L-Aspartate 4-semialdehyde. Reaction R02291 (asd), as in step 2 of module M00527.
3) L-Aspartate 4-semialdehyde <=> L-Homoserine. L-Homoserine + NAD+ <=> L-Aspartate 4-semialdehyde + NADH + H+ (R01773, EC 1.1.1.3). Catalysed by homoserine dehydrogenase: thrA (LBL_0219). Alternatively: L-Homoserine + NADP+ <=> L-Aspartate 4-semialdehyde + NADPH + H+ (R01775, EC 1.1.1.3). Catalysed by homoserine dehydrogenase: thrA.
4) L-Homoserine <=> O-Phospho-L-homoserine. ATP + L-Homoserine <=> ADP + O-Phospho-L-homoserine (R01771, EC 2.7.1.39). Catalysed by homoserine kinase: thrB (LBL_1406).
5) O-Phospho-L-homoserine <=> L-Threonine. O-Phospho-L-homoserine + H2O <=> L-Threonine + Orthophosphate (R01466, EC 4.2.3.1). Catalysed by threonine synthase: thrC (LBL_0563).

Pantothenate biosynthesis, valine/L-aspartate => pantothenate (module M00119, complete in this genome)
1) L-Valine <=> 3-Methyl-2-oxobutanoic acid. Reaction R01214 (ilvE), as in step 5 of module M00019.
2) 3-Methyl-2-oxobutanoic acid <=> 2-Dehydropantoate. 5,10-Methylenetetrahydrofolate + 3-Methyl-2-oxobutanoic acid + H2O <=> Tetrahydrofolate + 2-Dehydropantoate (R01226, EC 2.1.2.11). Catalysed by 3-methyl-2-oxobutanoate hydroxymethyltransferase: panB (LBL_2729).
3) 2-Dehydropantoate <=> (R)-Pantoate. (R)-Pantoate + NADP+ <=> 2-Dehydropantoate + NADPH + H+ (R02472, EC 1.1.1.169). Catalysed by 2-dehydropantoate 2-reductase: apbA (LBL_2834).
4) New starting compound: L-Aspartate <=> beta-Alanine. L-Aspartate <=> beta-Alanine + CO2 (R00489, EC 4.1.1.11). Catalysed by aspartate 1-decarboxylase: panD (LBL_1285).
5) (R)-Pantoate + beta-Alanine <=> Pantothenate. ATP + (R)-Pantoate + beta-Alanine <=> AMP + Diphosphate + Pantothenate (R02473, EC 6.3.2.1). Catalysed by pantoate--beta-alanine ligase: panC (LBL_1886).

Leucine biosynthesis, 2-oxoisovalerate => 2-oxoisocaproate (module M00432, complete in this genome)
1) 3-Methyl-2-oxobutanoic acid + Acetyl-CoA <=> alpha-Isopropylmalate. alpha-Isopropylmalate + CoA <=> Acetyl-CoA + 3-Methyl-2-oxobutanoic acid + H2O (R01213, EC 2.3.3.13). Catalysed by 2-isopropylmalate synthase: leuA-1 (LBL_0786), leuA-2 (LBL_1587).
2) alpha-Isopropylmalate <=> (2R,3S)-3-Isopropylmalate. alpha-Isopropylmalate <=> 2-Isopropylmaleate + H2O (R03968, EC 4.2.1.33). Catalysed by 3-isopropylmalate/(R)-2-methylmalate dehydratase large subunit: leuC (LBL_1371); 3-isopropylmalate/(R)-2-methylmalate dehydratase small subunit: leuD (LBL_1372). Then: (2R,3S)-3-Isopropylmalate <=> 2-Isopropylmaleate + H2O (R04001, EC 4.2.1.33). Catalysed by 3-isopropylmalate/(R)-2-methylmalate dehydratase large subunit: leuC; 3-isopropylmalate/(R)-2-methylmalate dehydratase small subunit: leuD.
3) (2R,3S)-3-Isopropylmalate => 4-Methyl-2-oxopentanoate. (2R,3S)-3-Isopropylmalate + NAD+ <=> (2S)-2-Isopropyl-3-oxosuccinate + NADH + H+ (R04426, EC 1.1.1.85). Catalysed by 3-isopropylmalate dehydrogenase: leuB-1 (LBL_1421). Then: 4-Methyl-2-oxopentanoate + CO2 <=> (2S)-2-Isopropyl-3-oxosuccinate (R01652). Non-enzymatic.

dTDP-L-Rha biosynthesis, Glc-1P => dTDP-L-Rha (module M00793, complete in this genome)
1) D-Glucose 1-phosphate <=> dTDP-glucose. dTTP + D-Glucose 1-phosphate <=> Diphosphate + dTDP-glucose (R02328, EC 2.7.7.24). Catalysed by glucose-1-phosphate thymidylyltransferase: rmlA (LBL_1238), LBL_2708.
2) dTDP-glucose <=> dTDP-4-oxo-6-deoxy-D-glucose. dTDP-glucose <=> dTDP-4-oxo-6-deoxy-D-glucose + H2O (R06513, EC 4.2.1.46). Catalysed by dTDP-glucose 4,6-dehydratase: rmlB (LBL_1237).
3) dTDP-4-oxo-6-deoxy-D-glucose <=> dTDP-4-dehydro-beta-L-rhamnose (R06514, EC 5.1.3.13). Catalysed by dTDP-4-dehydrorhamnose 3,5-epimerase: rmlC (LBL_1235).
4) dTDP-4-dehydro-beta-L-rhamnose <=> dTDP-L-rhamnose. dTDP-L-rhamnose + NADP+ <=> dTDP-4-dehydro-beta-L-rhamnose + NADPH + H+ (R02777, EC 1.1.1.133). Catalysed by dTDP-4-dehydrorhamnose reductase: LBL_1217, rmlD (LBL_1236).

Cysteine biosynthesis, serine => cysteine (module M00021, complete in this genome)
1) L-Serine <=> O-Acetyl-L-serine. L-Serine + Acetyl-CoA <=> O-Acetyl-L-serine + CoA (R00586, EC 2.3.1.30). Catalysed by serine O-acetyltransferase: cysE (LBL_3007).
2) O-Acetyl-L-serine + Hydrogen sulfide <=> L-Cysteine. O-Acetyl-L-serine + Hydrogen sulfide <=> L-Cysteine + Acetate (R00897, EC 2.5.1.47). Catalysed by cysteine synthase: cysK-1 (LBL_1148), cysK-2 (LBL_1278).

Histidine biosynthesis, PRPP => histidine (module M00026, partly present)
1) 5-Phospho-alpha-D-ribose 1-diphosphate <=> 1-(5-Phospho-D-ribosyl)-ATP. 1-(5-Phospho-D-ribosyl)-ATP + Diphosphate <=> ATP + 5-Phospho-alpha-D-ribose 1-diphosphate (R01071, EC 2.4.2.17). Catalysed by ATP phosphoribosyltransferase: hisG (LBL_2095); ATP phosphoribosyltransferase regulatory subunit: LBL_0388.
2) 1-(5-Phospho-D-ribosyl)-ATP <=> Phosphoribosyl-AMP. 1-(5-Phospho-D-ribosyl)-ATP + H2O <=> Phosphoribosyl-AMP + Diphosphate (R04035, EC 3.6.1.31). Catalysed by phosphoribosyl-ATP pyrophosphohydrolase: LBL_2606.
3) Phosphoribosyl-AMP <=> 5-(5-Phospho-D-ribosylaminoformimino)-1-(5-phosphoribosyl)-imidazole-4-carboxamide. Phosphoribosyl-AMP + H2O <=> 5-(5-Phospho-D-ribosylaminoformimino)-1-(5-phosphoribosyl)-imidazole-4-carboxamide (R04037, EC 3.5.4.19). Catalysed by phosphoribosyl-AMP cyclohydrolase: hisI (LBL_2445).
4) 5-(5-Phospho-D-ribosylaminoformimino)-1-(5-phosphoribosyl)-imidazole-4-carboxamide <=> N-(5'-Phospho-D-1'-ribulosylformimino)-5-amino-1-(5''-phospho-D-ribosyl)-4-imidazolecarboxamide (R04640, EC 5.3.1.16). Catalysed by phosphoribosylformimino-5-aminoimidazole carboxamide ribotide isomerase: hisA (LBL_0032).
5) N-(5'-Phospho-D-1'-ribulosylformimino)-5-amino-1-(5''-phospho-D-ribosyl)-4-imidazolecarboxamide <=> D-erythro-1-(Imidazol-4-yl)glycerol 3-phosphate. N-(5'-Phospho-D-1'-ribulosylformimino)-5-amino-1-(5''-phospho-D-ribosyl)-4-imidazolecarboxamide + L-Glutamine <=> D-erythro-1-(Imidazol-4-yl)glycerol 3-phosphate + 1-(5'-Phosphoribosyl)-5-amino-4-imidazolecarboxamide + L-Glutamate (R04558, EC 4.3.2.10). Catalysed by imidazole glycerol-phosphate synthase subunit HisF: hisF-2 (LBL_1212), hisF-1 (LBL_1878); imidazole glycerol-phosphate synthase subunit HisH: hisH-1 (LBL_0033), hisH-2 (LBL_1211).
6) D-erythro-1-(Imidazol-4-yl)glycerol 3-phosphate <=> 3-(Imidazol-4-yl)-2-oxopropyl phosphate. D-erythro-1-(Imidazol-4-yl)glycerol 3-phosphate <=> 3-(Imidazol-4-yl)-2-oxopropyl phosphate + H2O (R03457, EC 4.2.1.19). Catalysed by imidazoleglycerol-phosphate dehydratase: hisB (LBL_0034).
7) 3-(Imidazol-4-yl)-2-oxopropyl phosphate <=> L-Histidinol phosphate. L-Histidinol phosphate + 2-Oxoglutarate <=> 3-(Imidazol-4-yl)-2-oxopropyl phosphate + L-Glutamate (R03243, EC 2.6.1.9). Catalysed by histidinol-phosphate aminotransferase: hisC (LBL_2212).
8) L-Histidinol phosphate <=> L-Histidinol. Reaction R03013. No gene is listed for this step.
9) L-Histidinol <=> L-Histidinal. L-Histidinol + NAD+ <=> L-Histidinal + NADH + H+ (R03012, EC 1.1.1.23). Catalysed by histidinol dehydrogenase: hisD (LBL_1887).
10) L-Histidinal <=> L-Histidine. L-Histidinal + H2O + NAD+ <=> L-Histidine + NADH + H+ (R01163, EC 1.1.1.23). Catalysed by histidinol dehydrogenase: hisD.

Riboflavin biosynthesis, plants and bacteria, GTP => riboflavin/FMN/FAD (module M00125, partly present)
1) GTP <=> 2,5-Diamino-6-(5-phospho-D-ribosylamino)pyrimidin-4(3H)-one. GTP + 4 H2O <=> Formate + 2,5-Diamino-6-(5-phospho-D-ribosylamino)pyrimidin-4(3H)-one + 2 Orthophosphate (R00425, EC 3.5.4.25). Catalysed by 3,4-dihydroxy 2-butanone 4-phosphate synthase / GTP cyclohydrolase II: ribAB (LBL_2144).
2) 2,5-Diamino-6-(5-phospho-D-ribosylamino)pyrimidin-4(3H)-one <=> 5-Amino-6-(5'-phosphoribosylamino)uracil. 2,5-Diamino-6-(5-phospho-D-ribosylamino)pyrimidin-4(3H)-one + H2O <=> 5-Amino-6-(5'-phosphoribosylamino)uracil + Ammonia (R03459, EC 3.5.4.26). Catalysed by diaminohydroxyphosphoribosylaminopyrimidine deaminase / 5-amino-6-(5-phosphoribosylamino)uracil reductase: ribD (LBL_2146).
3) 5-Amino-6-(5'-phosphoribosylamino)uracil <=> 5-Amino-6-(5'-phospho-D-ribitylamino)uracil. 5-Amino-6-(5'-phospho-D-ribitylamino)uracil + NADP+ <=> 5-Amino-6-(5'-phosphoribosylamino)uracil + NADPH + H+ (R03458, EC 1.1.1.193). Catalysed by diaminohydroxyphosphoribosylaminopyrimidine deaminase / 5-amino-6-(5-phosphoribosylamino)uracil reductase: ribD.
4) 5-Amino-6-(5'-phospho-D-ribitylamino)uracil <=> 5-Amino-6-(1-D-ribitylamino)uracil. Reaction R07280. No gene is listed for this step.
5) New starting compound: D-Ribulose 5-phosphate <=> L-3,4-Dihydroxybutan-2-one 4-phosphate. D-Ribulose 5-phosphate <=> L-3,4-Dihydroxybutan-2-one 4-phosphate + Formate (R07281, EC 4.1.99.12). Catalysed by 3,4-dihydroxy 2-butanone 4-phosphate synthase / GTP cyclohydrolase II: ribAB.
6) 5-Amino-6-(1-D-ribitylamino)uracil + L-3,4-Dihydroxybutan-2-one 4-phosphate <=> 6,7-Dimethyl-8-(D-ribityl)lumazine. 5-Amino-6-(1-D-ribitylamino)uracil + L-3,4-Dihydroxybutan-2-one 4-phosphate <=> 6,7-Dimethyl-8-(D-ribityl)lumazine + 2 H2O + Orthophosphate (R04457, EC 2.5.1.78). Catalysed by 6,7-dimethyl-8-ribityllumazine synthase: ribH (LBL_0633).
7) 6,7-Dimethyl-8-(D-ribityl)lumazine <=> Riboflavin. 2 6,7-Dimethyl-8-(D-ribityl)lumazine <=> Riboflavin + 5-Amino-6-(1-D-ribitylamino)uracil (R00066, EC 2.5.1.9). Catalysed by riboflavin synthase: ribC (LBL_2145).
8) Riboflavin <=> FMN. ATP + Riboflavin <=> ADP + FMN (R00549, EC 2.7.1.26). Catalysed by riboflavin kinase / FMN adenylyltransferase: ribF (LBL_2434).
9) FMN <=> FAD. ATP + FMN <=> Diphosphate + FAD (R00161, EC 2.7.7.2). Catalysed by riboflavin kinase / FMN adenylyltransferase: ribF.

Heme biosynthesis, plants and bacteria, glutamate => heme (module M00121, partly present)
1) L-Glutamate <=> L-Glutamyl-tRNA(Glu). Reaction R05578. No gene is listed for this step.
2) L-Glutamyl-tRNA(Glu) <=> (S)-4-Amino-5-oxopentanoate. L-Glutamyl-tRNA(Glu) + NADPH + H+ <=> (S)-4-Amino-5-oxopentanoate + tRNA(Glu) + NADP+ (R04109, EC 1.2.1.70). Catalysed by glutamyl-tRNA reductase: hemA (LBL_4008).
3) (S)-4-Amino-5-oxopentanoate <=> 5-Aminolevulinate. 5-Aminolevulinate <=> (S)-4-Amino-5-oxopentanoate (R02272, EC 5.4.3.8). Catalysed by glutamate-1-semialdehyde 2,1-aminomutase: hemL (LBL_4011).
4) 5-Aminolevulinate <=> Porphobilinogen. 2 5-Aminolevulinate <=> Porphobilinogen + 2 H2O (R00036, EC 4.2.1.24). Catalysed by porphobilinogen synthase: hemB (LBL_4010).
5) Porphobilinogen <=> Hydroxymethylbilane. 4 Porphobilinogen + H2O <=> Hydroxymethylbilane + 4 Ammonia (R00084, EC 2.5.1.61). Catalysed by hydroxymethylbilane synthase: hemCD (LBL_4009).
6) Hydroxymethylbilane <=> Uroporphyrinogen III. Reaction R03165. No gene is listed for this step.
7) Uroporphyrinogen III <=> Coproporphyrinogen III. Uroporphyrinogen III <=> Coproporphyrinogen III + 4 CO2 (R03197, EC 4.1.1.37). Catalysed by uroporphyrinogen decarboxylase: hemE (LBL_4014).
8) Coproporphyrinogen III <=> Protoporphyrinogen IX. Coproporphyrinogen III + 2 S-Adenosyl-L-methionine <=> Protoporphyrinogen IX + 2 CO2 + 2 L-Methionine + 2 5'-Deoxyadenosine (R06895, EC 1.3.98.3). Catalysed by oxygen-independent coproporphyrinogen III oxidase: hemN (LBL_4015).
9) Protoporphyrinogen IX <=> Protoporphyrin. Protoporphyrinogen IX + 3 Oxygen <=> Protoporphyrin + 3 Hydrogen peroxide (R03222, EC 1.3.3.4). Catalysed by protoporphyrinogen/coproporphyrinogen III oxidase: hemY (LBL_4017).
10) Protoporphyrin <=> Heme. Protoporphyrin + Fe2+ <=> Heme + 2 H+ (R00310, EC 4.98.1.1). Catalysed by protoporphyrin/coproporphyrin ferrochelatase: hemH (LBL_4018).

C5 isoprenoid biosynthesis, non-mevalonate pathway (module M00096, partly present)
1) D-Glyceraldehyde 3-phosphate + Pyruvate <=> 1-Deoxy-D-xylulose 5-phosphate. Pyruvate + D-Glyceraldehyde 3-phosphate <=> 1-Deoxy-D-xylulose 5-phosphate + CO2 (R05636, EC 2.2.1.7). Catalysed by 1-deoxy-D-xylulose-5-phosphate synthase: dxs (LBL_0932).
2) 1-Deoxy-D-xylulose 5-phosphate <=> 2-C-Methyl-D-erythritol 4-phosphate. 2-C-Methyl-D-erythritol 4-phosphate + NADP+ <=> 1-Deoxy-D-xylulose 5-phosphate + NADPH + H+ (R05688, EC 1.1.1.267). Catalysed by 1-deoxy-D-xylulose-5-phosphate reductoisomerase: dxr (LBL_0925).
3) 2-C-Methyl-D-erythritol 4-phosphate <=> 4-(Cytidine 5'-diphospho)-2-C-methyl-D-erythritol. 2-C-Methyl-D-erythritol 4-phosphate + CTP <=> 4-(Cytidine 5'-diphospho)-2-C-methyl-D-erythritol + Diphosphate (R05633, EC 2.7.7.60). Catalysed by 2-C-methyl-D-erythritol 4-phosphate cytidylyltransferase: ispD (LBL_2796).
4) 4-(Cytidine 5'-diphospho)-2-C-methyl-D-erythritol <=> 2-Phospho-4-(cytidine 5'-diphospho)-2-C-methyl-D-erythritol. 4-(Cytidine 5'-diphospho)-2-C-methyl-D-erythritol + ATP <=> 2-Phospho-4-(cytidine 5'-diphospho)-2-C-methyl-D-erythritol + ADP (R05634, EC 2.7.1.148). Catalysed by 4-diphosphocytidyl-2-C-methyl-D-erythritol kinase: ispE (LBL_0528).
5) 2-Phospho-4-(cytidine 5'-diphospho)-2-C-methyl-D-erythritol <=> 2-C-Methyl-D-erythritol 2,4-cyclodiphosphate. 2-Phospho-4-(cytidine 5'-diphospho)-2-C-methyl-D-erythritol <=> 2-C-Methyl-D-erythritol 2,4-cyclodiphosphate + CMP (R05637, EC 4.6.1.12). Catalysed by 2-C-methyl-D-erythritol 2,4-cyclodiphosphate synthase: ispF (LBL_2753).
6) 2-C-Methyl-D-erythritol 2,4-cyclodiphosphate <=> 1-Hydroxy-2-methyl-2-butenyl 4-diphosphate. 2-C-Methyl-D-erythritol 2,4-cyclodiphosphate + 2 Reduced ferredoxin <=> 1-Hydroxy-2-methyl-2-butenyl 4-diphosphate + H2O + 2 Oxidized ferredoxin (R08689, EC 1.17.7.1). Catalysed by (E)-4-hydroxy-3-methylbut-2-enyl-diphosphate synthase: gcpE (LBL_2341). Alternatively: 1-Hydroxy-2-methyl-2-butenyl 4-diphosphate + H2O + Oxidized flavodoxin <=> 2-C-Methyl-D-erythritol 2,4-cyclodiphosphate + Reduced flavodoxin (R10859, EC 1.17.7.3). Catalysed by (E)-4-hydroxy-3-methylbut-2-enyl-diphosphate synthase: gcpE.
7) 1-Hydroxy-2-methyl-2-butenyl 4-diphosphate <=> Isopentenyl diphosphate. 1-Hydroxy-2-methyl-2-butenyl 4-diphosphate + 2 Reduced ferredoxin + 2 H+ <=> Isopentenyl diphosphate + 2 Oxidized ferredoxin + H2O (R05884, EC 1.17.7.4). Catalysed by 4-hydroxy-3-methylbut-2-en-1-yl diphosphate reductase: lytB (LBL_1476).
8) Isopentenyl diphosphate <=> Dimethylallyl diphosphate. Reaction R01123. No gene is listed for this step.

Shikimate pathway, phosphoenolpyruvate + erythrose-4P => chorismate (module M00022, partly present)
1) Phosphoenolpyruvate + D-Erythrose 4-phosphate <=> 2-Dehydro-3-deoxy-D-arabino-heptonate 7-phosphate. Phosphoenolpyruvate + D-Erythrose 4-phosphate + H2O <=> 2-Dehydro-3-deoxy-D-arabino-heptonate 7-phosphate + Orthophosphate (R01826, EC 2.5.1.54). Catalysed by 3-deoxy-7-phosphoheptulonate synthase: aroF (LBL_2728).
2) 2-Dehydro-3-deoxy-D-arabino-heptonate 7-phosphate <=> 3-Dehydroquinate. 2-Dehydro-3-deoxy-D-arabino-heptonate 7-phosphate <=> 3-Dehydroquinate + Orthophosphate (R03083, EC 4.2.3.4). Catalysed by 3-dehydroquinate synthase: aroB (LBL_0942).
3) 3-Dehydroquinate <=> 3-Dehydroshikimate. 3-Dehydroquinate <=> 3-Dehydroshikimate + H2O (R03084, EC 4.2.1.10). Catalysed by 3-dehydroquinate dehydratase I: aroD (LBL_2987).
4) 3-Dehydroshikimate <=> Shikimate. Reaction R02413. No gene is listed for this step.
5) Shikimate <=> Shikimate 3-phosphate. ATP + Shikimate <=> ADP + Shikimate 3-phosphate (R02412, EC 2.7.1.71). Catalysed by shikimate kinase: aroK (LBL_4121).
6) Shikimate 3-phosphate <=> 5-O-(1-Carboxyvinyl)-3-phosphoshikimate. Phosphoenolpyruvate + Shikimate 3-phosphate <=> Orthophosphate + 5-O-(1-Carboxyvinyl)-3-phosphoshikimate (R03460, EC 2.5.1.19). Catalysed by 3-phosphoshikimate 1-carboxyvinyltransferase: aroA (LBL_2099).
7) 5-O-(1-Carboxyvinyl)-3-phosphoshikimate <=> Chorismate. 5-O-(1-Carboxyvinyl)-3-phosphoshikimate <=> Chorismate + Orthophosphate (R01714, EC 4.2.3.5). Catalysed by chorismate synthase: aroC (LBL_2947).

Siroheme biosynthesis, glutamyl-tRNA => siroheme (module M00846, partly present)
1) L-Glutamyl-tRNA(Glu) <=> (S)-4-Amino-5-oxopentanoate. Reaction R04109 (hemA), as in step 2 of module M00121.
2) (S)-4-Amino-5-oxopentanoate <=> 5-Aminolevulinate. Reaction R02272 (hemL), as in step 3 of module M00121.
3) 5-Aminolevulinate <=> Porphobilinogen. Reaction R00036 (hemB), as in step 4 of module M00121.
4) Porphobilinogen <=> Hydroxymethylbilane. Reaction R00084 (hemCD), as in step 5 of module M00121.
5) Hydroxymethylbilane <=> Uroporphyrinogen III. Reaction R03165. No gene is listed for this step.
6) Uroporphyrinogen III <=> Precorrin 2. 2 S-Adenosyl-L-methionine + Uroporphyrinogen III <=> 2 S-Adenosyl-L-homocysteine + Precorrin 2 (R03194, EC 2.1.1.107). Catalysed by uroporphyrin-III C-methyltransferase: LBL_0232.
7) Precorrin 2 <=> Sirohydrochlorin. Precorrin 2 + NAD+ <=> Sirohydrochlorin + NADH + H+ (R03947, EC 1.3.1.76). Catalysed by precorrin-2 dehydrogenase: cysG (LBL_0233).
8) Sirohydrochlorin <=> Siroheme. Reaction R02864. No gene is listed for this step.

Ornithine-ammonia cycle (module M00978, partly present)
1) Ammonia <=> L-Glutamine. ATP + L-Glutamate + Ammonia <=> ADP + Orthophosphate + L-Glutamine (R00253, EC 6.3.1.2). Catalysed by glutamine synthetase: glnA (LBL_1991).
2) L-Glutamine <=> Carbamoyl phosphate. 2 ATP + L-Glutamine + HCO3- + H2O <=> 2 ADP + Orthophosphate + L-Glutamate + Carbamoyl phosphate (R00575, EC 6.3.5.5). Catalysed by carbamoyl-phosphate synthase large subunit: carB (LBL_2304); carbamoyl-phosphate synthase small subunit: carA (LBL_2116).
3) Carbamoyl phosphate <=> L-Citrulline. Carbamoyl phosphate + L-Ornithine <=> Orthophosphate + L-Citrulline (R01398, EC 2.1.3.3). Catalysed by ornithine carbamoyltransferase: argF (LBL_1028).
4) L-Citrulline <=> N-(L-Arginino)succinate. ATP + L-Citrulline + L-Aspartate <=> AMP + Diphosphate + N-(L-Arginino)succinate (R01954, EC 6.3.4.5). Catalysed by argininosuccinate synthase: argG (LBL_0178).
5) N-(L-Arginino)succinate <=> L-Arginine. N-(L-Arginino)succinate <=> Fumarate + L-Arginine (R01086, EC 4.3.2.1). Catalysed by argininosuccinate lyase: argH (LBL_1352).
6) L-Arginine <=> CO2 + Ammonia. Reaction R13308. No gene is listed for this step.

Glyoxylate cycle (module M00012, partly present)
1) Acetyl-CoA + Oxaloacetate <=> Citrate. Citrate + CoA <=> Acetyl-CoA + H2O + Oxaloacetate (R00351, EC 2.3.3.1). Catalysed by citrate synthase: gltA-2 (LBL_0574), gltA-1 (LBL_2331).
2) Citrate <=> cis-Aconitate. Citrate <=> cis-Aconitate + H2O (R01325, EC 4.2.1.3). Catalysed by aconitate hydratase: acnA (LBL_4254).
3) cis-Aconitate <=> Isocitrate. Isocitrate <=> cis-Aconitate + H2O (R01900, EC 4.2.1.3). Catalysed by aconitate hydratase: acnA.
4) Isocitrate <=> Glyoxylate. Reaction R00479. No gene is listed for this step.
5) Acetyl-CoA + Glyoxylate => (S)-Malate. Reaction R00472 or R00473 then R10612. No gene is listed for this step.
6) (S)-Malate <=> Oxaloacetate. (S)-Malate + NAD+ <=> Oxaloacetate + NADH + H+ (R00342, EC 1.1.1.37). Catalysed by malate dehydrogenase: mdh (LBL_1410).

C10-C20 isoprenoid biosynthesis, bacteria (module M00364, partly present)
1) Dimethylallyl diphosphate + Isopentenyl diphosphate <=> Geranyl diphosphate. Dimethylallyl diphosphate + Isopentenyl diphosphate <=> Diphosphate + Geranyl diphosphate (R01658, EC 2.5.1.1). Catalysed by geranylgeranyl diphosphate synthase, type II: ispA-1 (LBL_0711).
2) Geranyl diphosphate + Isopentenyl diphosphate <=> trans,trans-Farnesyl diphosphate. Geranyl diphosphate + Isopentenyl diphosphate <=> Diphosphate + trans,trans-Farnesyl diphosphate (R02003, EC 2.5.1.10). Catalysed by geranylgeranyl diphosphate synthase, type II: ispA-1.
3) trans,trans-Farnesyl diphosphate + Isopentenyl diphosphate <=> Geranylgeranyl diphosphate. trans,trans-Farnesyl diphosphate + Isopentenyl diphosphate <=> Diphosphate + Geranylgeranyl diphosphate (R02061, EC 2.5.1.29). Catalysed by geranylgeranyl diphosphate synthase, type II: ispA-1.

Zeaxanthin biosynthesis, lycopene => beta-carotene => zeaxanthin (module M01045, partly present)
1) Lycopene <=> gamma-Carotene. Reaction R05341. No gene is listed for this step.
2) gamma-Carotene <=> beta-Carotene. Reaction R03824. No gene is listed for this step.
3) beta-Carotene <=> beta-Cryptoxanthin. beta-Carotene + 2 Reduced ferredoxin + H+ + Oxygen <=> beta-Cryptoxanthin + 2 Oxidized ferredoxin + H2O (R07558, EC 1.14.13.-). Catalysed by beta-carotene hydroxylase: LBL_0326.
4) beta-Cryptoxanthin <=> Zeaxanthin. beta-Cryptoxanthin + 2 Reduced ferredoxin + H+ + Oxygen <=> Zeaxanthin + 2 Oxidized ferredoxin + H2O (R07559, EC 1.14.13.-). Catalysed by beta-carotene hydroxylase: LBL_0326.

Further reactions
  Delta7-Avenasterol <=> 5-Dehydroavenasterol. Delta7-Avenasterol + 2 Ferrocytochrome b5 + Oxygen + 2 H+ <=> 5-Dehydroavenasterol + 2 Ferricytochrome b5 + 2 H2O (R07486, EC 1.14.19.20). Catalysed by Delta7-sterol 5-desaturase: LBL_2235.
  Episterol <=> 5-Dehydroepisterol. Episterol + 2 Ferrocytochrome b5 + Oxygen + 2 H+ <=> 5-Dehydroepisterol + 2 Ferricytochrome b5 + 2 H2O (R07491, EC 1.14.19.20). Catalysed by Delta7-sterol 5-desaturase: LBL_2235.
  3-Oxo-OPC8-CoA <=> OPC6-CoA. OPC6-CoA + Acetyl-CoA <=> CoA + 3-Oxo-OPC8-CoA (R07891, EC 2.3.1.16). Catalysed by acetyl-CoA acyltransferase: paaJ-3 (LBL_2014).
  3-Oxo-OPC6-CoA <=> OPC4-CoA. OPC4-CoA + Acetyl-CoA <=> CoA + 3-Oxo-OPC6-CoA (R07895, EC 2.3.1.16). Catalysed by acetyl-CoA acyltransferase: paaJ-3.
  3-Oxo-OPC4-CoA <=> (+)-7-Isojasmonic acid CoA. (+)-7-Isojasmonic acid CoA + Acetyl-CoA <=> CoA + 3-Oxo-OPC4-CoA (R07899, EC 2.3.1.16). Catalysed by acetyl-CoA acyltransferase: paaJ-3.
  Acetyl-CoA <=> Acetoacetyl-CoA. 2 Acetyl-CoA <=> CoA + Acetoacetyl-CoA (R00238, EC 2.3.1.16, 2.3.1.9). Catalysed by acetyl-CoA C-acetyltransferase: paaJ-5 (LBL_0162), paaJ-2 (LBL_2507), paaJ-1 (LBL_2528); acetyl-CoA acyltransferase: paaJ-3.
  trans-Anhydromevalonate 5-phosphate <=> Isopentenyl phosphate. trans-Anhydromevalonate 5-phosphate <=> Isopentenyl phosphate + CO2 (R12895, EC 4.1.1.126). Catalysed by flavin prenyltransferase: ubiX (LBL_1516).
  2-Phosphoglycolate <=> Glycolate. 2-Phosphoglycolate + H2O <=> Glycolate + Orthophosphate (R01334, EC 3.1.3.18). Catalysed by phosphoglycolate phosphatase: LBL_1043.
  Hydrogen peroxide <=> Oxygen. 2 Hydrogen peroxide <=> Oxygen + 2 H2O (R00009, EC 1.11.1.6). Catalysed by catalase: katE (LBL_1816).
  Glycine <=> L-Serine. 5,10-Methylenetetrahydrofolate + Glycine + H2O <=> Tetrahydrofolate + L-Serine (R00945, EC 2.1.2.1). Catalysed by glycine hydroxymethyltransferase: glyA (LBL_2127).
  Glycine <=> Ammonia. Glycine + Tetrahydrofolate + NAD+ <=> 5,10-Methylenetetrahydrofolate + Ammonia + CO2 + NADH + H+ (R01221, EC 1.4.1.27). Catalysed by glycine cleavage system P protein (glycine dehydrogenase): gcvP (LBL_0338); dihydrolipoyl dehydrogenase: lpdA-2 (LBL_1013), lpdA-1 (LBL_2121); glycine cleavage system T protein (aminomethyltransferase): gcvT (LBL_0340); glycine cleavage system H protein: gcvH (LBL_0339).
  Demethylmenaquinol <=> Menaquinol. Demethylmenaquinol + S-Adenosyl-L-methionine <=> Menaquinol + S-Adenosyl-L-homocysteine (R09736, EC 2.1.1.163). Catalysed by demethylmenaquinone methyltransferase / 2-methoxy-6-polyprenyl-1,4-benzoquinol methylase: ubiE (LBL_4158).
  4-Hydroxybenzoate + all-trans-Polyprenyl diphosphate <=> 4-Hydroxy-3-polyprenylbenzoate. all-trans-Polyprenyl diphosphate + 4-Hydroxybenzoate <=> 4-Hydroxy-3-polyprenylbenzoate + Diphosphate (R05000, EC 2.5.1.39). Catalysed by 4-hydroxybenzoate polyprenyltransferase: ubiA (LBL_1517).
  4-Hydroxy-3-polyprenylbenzoate <=> 2-Polyprenylphenol. 2-Polyprenylphenol + CO2 <=> 4-Hydroxy-3-polyprenylbenzoate (R04985, EC 4.1.1.98). Catalysed by flavin prenyltransferase: ubiX.
  2-Methoxy-6-all-trans-polyprenyl-1,4-benzoquinol <=> 5-Methoxy-2-methyl-3-(all-trans-polyprenyl)benzene-1,4-diol. S-Adenosyl-L-methionine + 2-Methoxy-6-all-trans-polyprenyl-1,4-benzoquinol <=> S-Adenosyl-L-homocysteine + 5-Methoxy-2-methyl-3-(all-trans-polyprenyl)benzene-1,4-diol (R09737, EC 2.1.1.201). Catalysed by demethylmenaquinone methyltransferase / 2-methoxy-6-polyprenyl-1,4-benzoquinol methylase: ubiE.
  3,4-Dihydroxy-L-phenylalanine <=> 4,5-seco-Dopa. 3,4-Dihydroxy-L-phenylalanine + Oxygen <=> 4,5-seco-Dopa (R08836, EC 1.13.11.-). Catalysed by 4,5-DOPA dioxygenase extradiol: LBL_2744.
  D-Fructose 6-phosphate <=> D-Mannose 6-phosphate. D-Mannose 6-phosphate <=> D-Fructose 6-phosphate (R00772, EC 5.3.1.8). Catalysed by mannose-6-phosphate isomerase: manA (LBL_2429).
  D-Mannose 6-phosphate <=> D-Mannose 1-phosphate (R01818, EC 5.4.2.8). Catalysed by phosphomannomutase: manB-1 (LBL_2710).
  D-Mannose 1-phosphate <=> GDP-mannose. GTP + D-Mannose 1-phosphate <=> Diphosphate + GDP-mannose (R00885, EC 2.7.7.13). Catalysed by mannose-1-phosphate guanylyltransferase: manC (LBL_1919).
  Anthraniloyl-CoA <=> 2-Methylquinolin-4-ol. Anthraniloyl-CoA + 2 Malonyl-CoA <=> 2-Methylquinolin-4-ol + 3 CO2 + 3 CoA (R12049, EC 2.3.1.-). Catalysed by acyl carrier protein: acpP (LBL_0939).
